Aminoacyl-tRNA biosynthesis - Sphingomonas sp. MM-1
KEGG pathway sphm00970
Organism: Sphingomonas sp. MM-1 (Prokaryotes > Bacteria > Alphaproteobacteria > Sphingomonas)
Projected from a reference pathway through KEGG orthologs, so not all of it need apply to this organism.
Class: Genetic Information Processing > Translation

Reactions:
  L-Tyrosine => L-Tyrosyl-tRNA(Tyr). ATP + L-Tyrosine + tRNA(Tyr) <=> AMP + Diphosphate + L-Tyrosyl-tRNA(Tyr) (R02918, EC 6.1.1.1). Catalysed by tyrosyl-tRNA synthetase: G432_03845.
  L-Alanine => L-Alanyl-tRNA. ATP + L-Alanine + tRNA(Ala) <=> AMP + Diphosphate + L-Alanyl-tRNA (R03038, EC 6.1.1.7). Catalysed by alanyl-tRNA synthetase: alaS (G432_04025).
  L-Arginine => L-Arginyl-tRNA(Arg). ATP + L-Arginine + tRNA(Arg) <=> AMP + Diphosphate + L-Arginyl-tRNA(Arg) (R03646, EC 6.1.1.19). Catalysed by arginyl-tRNA synthetase: argS (G432_05500).
  L-Asparaginyl-tRNA(Asn) => L-Aspartyl-tRNA(Asn). L-Asparaginyl-tRNA(Asn) + L-Glutamate + Orthophosphate + ADP <=> L-Aspartyl-tRNA(Asn) + L-Glutamine + ATP + H2O (R04212, EC 6.3.5.6). Catalysed by aspartyl-tRNA(Asn)/glutamyl-tRNA(Gln) amidotransferase subunit A: gatA (G432_15470); aspartyl-tRNA(Asn)/glutamyl-tRNA(Gln) amidotransferase subunit B: gatB (G432_15475); aspartyl-tRNA(Asn)/glutamyl-tRNA(Gln) amidotransferase subunit C: gatC (G432_15465).
  L-Cysteine => L-Cysteinyl-tRNA(Cys). ATP + L-Cysteine + tRNA(Cys) <=> AMP + Diphosphate + L-Cysteinyl-tRNA(Cys) (R03650, EC 6.1.1.16). Catalysed by cysteinyl-tRNA synthetase: G432_01445.
  Glutaminyl-tRNA => L-Glutamyl-tRNA(Gln). Glutaminyl-tRNA + L-Glutamate + Orthophosphate + ADP <=> L-Glutamyl-tRNA(Gln) + L-Glutamine + ATP + H2O (R03905, EC 6.3.5.7). Catalysed by aspartyl-tRNA(Asn)/glutamyl-tRNA(Gln) amidotransferase subunit A: gatA; aspartyl-tRNA(Asn)/glutamyl-tRNA(Gln) amidotransferase subunit B: gatB; aspartyl-tRNA(Asn)/glutamyl-tRNA(Gln) amidotransferase subunit C: gatC.
  Glycine => Glycyl-tRNA(Gly). ATP + Glycine + tRNA(Gly) <=> AMP + Diphosphate + Glycyl-tRNA(Gly) (R03654, EC 6.1.1.14). Catalysed by glycyl-tRNA synthetase alpha chain: glyQ (G432_07520); glycyl-tRNA synthetase beta chain: glyS (G432_07515).
  L-Histidine => L-Histidyl-tRNA(His). ATP + L-Histidine + tRNA(His) <=> AMP + Diphosphate + L-Histidyl-tRNA(His) (R03655, EC 6.1.1.21). Catalysed by histidyl-tRNA synthetase: hisS (G432_10630).
  L-Isoleucine => L-Isoleucyl-tRNA(Ile). ATP + L-Isoleucine + tRNA(Ile) <=> AMP + Diphosphate + L-Isoleucyl-tRNA(Ile) (R03656, EC 6.1.1.5). Catalysed by isoleucyl-tRNA synthetase: ileS (G432_09810).
  L-Leucine => L-Leucyl-tRNA. ATP + L-Leucine + tRNA(Leu) <=> AMP + Diphosphate + L-Leucyl-tRNA (R03657, EC 6.1.1.4). Catalysed by leucyl-tRNA synthetase: leuS (G432_10100).
  L-Lysine => L-Lysyl-tRNA. ATP + L-Lysine + tRNA(Lys) <=> AMP + Diphosphate + L-Lysyl-tRNA (R03658, EC 6.1.1.6). Catalysed by lysyl-tRNA synthetase, class I: lysK (G432_08755).
  L-Methionine => L-Methionyl-tRNA. ATP + L-Methionine + tRNA(Met) <=> AMP + Diphosphate + L-Methionyl-tRNA (R03659, EC 6.1.1.10). Catalysed by methionyl-tRNA synthetase: G432_00630.
  L-Methionyl-tRNA + 10-Formyltetrahydrofolate <=> Tetrahydrofolate + N-Formylmethionyl-tRNA (R03940, EC 2.1.2.9). Catalysed by methionyl-tRNA formyltransferase: G432_02995.
  L-Phenylalanine => L-Phenylalanyl-tRNA(Phe). ATP + L-Phenylalanine + tRNA(Phe) <=> AMP + Diphosphate + L-Phenylalanyl-tRNA(Phe) (R03660, EC 6.1.1.20). Catalysed by phenylalanyl-tRNA synthetase alpha chain: pheS (G432_11780); phenylalanyl-tRNA synthetase beta chain: pheT (G432_11785).
  L-Proline => L-Prolyl-tRNA(Pro). ATP + L-Proline + tRNA(Pro) <=> AMP + Diphosphate + L-Prolyl-tRNA(Pro) (R03661, EC 6.1.1.15). Catalysed by prolyl-tRNA synthetase: G432_03555.
  L-Serine => L-Seryl-tRNA(Ser). ATP + L-Serine + tRNA(Ser) <=> AMP + Diphosphate + L-Seryl-tRNA(Ser) (R03662, EC 6.1.1.11). Catalysed by seryl-tRNA synthetase: G432_17505.
  L-Threonine => L-Threonyl-tRNA(Thr). ATP + L-Threonine + tRNA(Thr) <=> AMP + Diphosphate + L-Threonyl-tRNA(Thr) (R03663, EC 6.1.1.3). Catalysed by threonyl-tRNA synthetase: thrS (G432_10605).
  L-Tryptophan => L-Tryptophanyl-tRNA(Trp). ATP + L-Tryptophan + tRNA(Trp) <=> AMP + Diphosphate + L-Tryptophanyl-tRNA(Trp) (R03664, EC 6.1.1.2). Catalysed by tryptophanyl-tRNA synthetase: G432_15350.
  L-Valine => L-Valyl-tRNA(Val). ATP + L-Valine + tRNA(Val) <=> AMP + Diphosphate + L-Valyl-tRNA(Val) (R03665, EC 6.1.1.9). Catalysed by valyl-tRNA synthetase: valS (G432_14450).
  L-Aspartate => L-Aspartyl-tRNA(Asp). tRNA(Asp) + L-Aspartate + ATP <=> L-Aspartyl-tRNA(Asp) + Diphosphate + AMP (R05577, EC 6.1.1.12). Catalysed by aspartyl-tRNA synthetase: aspS (G432_18005).
  L-Glutamate => L-Glutamyl-tRNA(Glu). tRNA(Glu) + L-Glutamate + ATP <=> L-Glutamyl-tRNA(Glu) + Diphosphate + AMP (R05578, EC 6.1.1.17). Catalysed by glutamyl-tRNA synthetase: gltX (G432_02785), G432_09475.
  L-Serine => L-Seryl-tRNA(Sec). ATP + L-Serine + tRNA(Sec) <=> AMP + Diphosphate + L-Seryl-tRNA(Sec) (R08218, EC 6.1.1.11). Catalysed by seryl-tRNA synthetase: G432_17505.

Other genes on the map:
  G432_t19115: tRNA-Ala [K14218]
  G432_t19131: tRNA-Ala [K14218]
  G432_t19159: tRNA-Ala [K14218]
  G432_t19087: tRNA-Ala [K14218]
  G432_t19079: tRNA-Arg [K14219]
  G432_t19151: tRNA-Arg [K14219]
  G432_t19153: tRNA-Arg [K14219]
  G432_t19149: tRNA-Arg [K14219]
  G432_t19077: tRNA-Arg [K14219]
  G432_t19107: tRNA-Asn [K14220]
  G432_t19169: tRNA-Asp [K14221]
  G432_t19171: tRNA-Asp [K14221]
  G432_t19161: tRNA-Cys [K14222]
  G432_t19121: tRNA-Gln [K14223]
  G432_t19109: tRNA-Gln [K14223]
  G432_t19125: tRNA-Glu [K14224]
  G432_t19127: tRNA-Glu [K14224]
  G432_t19123: tRNA-Gly [K14225]
  G432_t19143: tRNA-Gly [K14225]
  G432_t19111: tRNA-Gly [K14225]
  G432_t19083: tRNA-His [K14226]
  G432_t19117: tRNA-Ile [K14227]
  G432_t19133: tRNA-Ile [K14227]
  G432_t19137: tRNA-Leu [K14228]
  G432_t19167: tRNA-Leu [K14228]
  G432_t19147: tRNA-Leu [K14228]
  G432_t19089: tRNA-Leu [K14228]
  G432_t19101: tRNA-Leu [K14228]
  G432_t19141: tRNA-Lys [K14229]
  G432_t19177: tRNA-Lys [K14229]
  G432_t19139: tRNA-Lys [K14229]
  G432_t19113: tRNA-Met [K14230]
  G432_t19129: tRNA-Met [K14230]
  G432_t19085: tRNA-Met [K14230]
  G432_t19099: tRNA-Met [K14230]
  G432_t19103: tRNA-Phe [K14231]
  G432_t19105: tRNA-Pro [K14232]
  G432_t19119: tRNA-Pro [K14232]
  G432_t19163: tRNA-Pro [K14232]
  G432_t19145: tRNA-Ser [K14233]
  G432_t19157: tRNA-Ser [K14233]
  G432_t19081: tRNA-Ser [K14233]
  G432_t19095: tRNA-Ser [K14233]
  G432_t19155: tRNA-Thr [K14234]
  G432_t19175: tRNA-Thr [K14234]
  G432_t19097: tRNA-Thr [K14234]
  G432_t19173: tRNA-Trp [K14235]
  G432_t19135: tRNA-Tyr [K14236]
  G432_t19091: tRNA-Val [K14237]
  G432_t19165: tRNA-Val [K14237]
  G432_t19093: tRNA-Val [K14237]
